A KEGG organism pathway
Organism: Chlamydia trachomatis RC-F(s)/342 (Prokaryotes > Bacteria > Chlamydiota > Chlamydia)
The steps and any description are KEGG's general ones. This genome's genes are matched to them by orthology.

Reactions
L-Arginine => Agmatine. L-Arginine <=> Agmatine + CO2 (R00566, EC 4.1.1.19). Catalysed by arginine decarboxylase: CTRC342_01980.
L-erythro-4-Hydroxyglutamate => (4R)-4-Hydroxy-2-oxoglutarate. L-erythro-4-Hydroxyglutamate + 2-Oxoglutarate <=> (4R)-4-Hydroxy-2-oxoglutarate + L-Glutamate (R05052, EC 2.6.1.1). Catalysed by aspartate aminotransferase: CTRC342_03410.

Name of this pathway: Arginine and proline metabolism - Chlamydia trachomatis RC-F(s)/342
KEGG pathway ctfs00330
Class: Metabolism > Amino acid metabolism
